Mitsuokella_SEED_model (itsamit/BovineGut), a genome-scale metabolic model of an organism or community that the file does not name: subsystems with one or two reactions
The model file names no subsystems; reactions are grouped by the subsystem or pathway that their identifiers have in BiGG, VMH, KEGG or MetaCyc, so a group may be only a fragment of its pathway.

superpathway of purines degradation in plants
- H2O + H+ + Guanosine <-> NH3 + Xanthosine in the cytosol_0. Guanosine aminohydrolase (EC 3.5.4.15), encoded by fig|6666666.1104745.peg.387.

glycerol-3-phosphate to cytochrome bo oxidase electron transfer
- Glycerol-3-phosphate + Ubiquinone-8 -> Glycerone-phosphate + Ubiquinol-8 in the cytosol_0. sn glycerol 3 phosphate ubiquinone 8 oxidoreductase (EC 1.1.5.3, 1.1.99.5), encoded by (fig|6666666.1104745.peg.2670) and (fig|6666666.1104745.peg.2671).
- Glycerol-3-phosphate + 2-Demethylmenaquinone 8 -> Glycerone-phosphate + 2-Demethylmenaquinol 8 in the cytosol_0. anaerobic glycerol 3 phosphate dehydrogenase (EC 1.1.5.3, 1.1.99.5), encoded by (fig|6666666.1104745.peg.2671) and (fig|6666666.1104745.peg.2670).

superpathway of (Kdo)2-lipid A biosynthesis
- D-Arabinose5-phosphate <-> D-Ribulose5-phosphate in the cytosol_0. D arabinose 5 phosphate aldose ketose isomerase (EC 5.3.1.13), encoded by fig|6666666.1104745.peg.2258.

Ethylbenzene degradation
- H2O + 2-Hydroxy-6-oxo-octa-2,4-dienoate <-> H+ + Propionate + Oxopent-4-enoate in the cytosol_0. 2-Hydroxy-6-oxo-octa-2,4-dienoate acylhydrolase (EC 3.7.1.-), encoded by fig|6666666.1104745.peg.1707.

(aminomethyl)phosphonate degradation
- H2O + PPi -> 2 Phosphate + H+ in the cytosol_0. diphosphate phosphohydrolase (EC 3.6.1.1), encoded by fig|6666666.1104745.peg.2458.

Selenocompound metabolism
- ATP + Selenate <-> PPi + H+ + Adenylylselenate in the cytosol_0. ATP selenate adenylyltransferase (EC 2.7.7.4), encoded by fig|6666666.1104745.peg.174.
- H+ + Selenophosphate + L-Seryl-tRNA(Sec) <-> Phosphate + L-Selenocysteinyl-tRNA(Sec) in the cytosol_0. selenophosphate L seryl tRNASec selenium transferase (EC 2.9.1.1), encoded by fig|6666666.1104745.peg.2122.

Taurine and hypotaurine metabolism
- H+ + L-Cysteate <-> CO2 + Taurine in the cytosol_0. 3 Sulfo L alanine carboxy lyase taurine forming (EC 4.1.1.-, 4.1.1.15, 4.1.1.29), encoded by fig|6666666.1104745.peg.694 or fig|6666666.1104745.peg.1553.
- 2-Oxoglutarate + Taurine <-> L-Glutamate + Sulfoacetaldehyde in the cytosol_0. Taurine:2-oxoglutarate aminotransferase (EC 2.6.1.55), encoded by fig|6666666.1104745.peg.1816.

Phosphonate and phosphinate metabolism
- CTP + Ciliatine <-> PPi + H+ + CMPciliatine in the cytosol_0. CTP:ethanolamine-phosphate cytidylyltransferase (EC 2.7.7.14), encoded by fig|6666666.1104745.peg.1216.
- Pyruvate + Ciliatine <-> L-Alanine + Phosphonoacetaldehyde in the cytosol_0. (2-Aminoethyl)phosphonate:pyruvate aminotransferase (EC 2.6.1.37), encoded by fig|6666666.1104745.peg.1810.

2-deoxy-D-glucose 6-phosphate degradation
- NAD + 2-Deoxy-D-gluconate <-> NADH + H+ + 3-Dehydro-2-deoxy-D-gluconate in the cytosol_0. 2-deoxy-D-gluconate 3-dehydrogenase (EC 1.1.1.125), encoded by fig|6666666.1104745.peg.2259.

poly(ribitol phosphate) wall teichoic acid biosynthesis I (B. subtilis)
- UDP-N-acetyl-D-mannosamine + Undecaprenyl diphospho N-acetyl-glucosamine <-> UDP + N-Acetyl-beta-D-mannosaminyl-1,4-N-acetyl-D- glucosaminyldiphosphoundecaprenol in the cytosol_0. UDP N acetyl D mannosamine N acetyl beta D glucosaminyldiphosphoundecaprenol beta 1 4 N acetylmannosaminyltransferase (EC 2.4.1.187), encoded by fig|6666666.1104745.peg.2289.

Sulfur metabolism
- APS + FADH2 -> FAD + AMP + 2 H+ + Sulfite in the cytosol_0. AMP sulfite acceptor oxidoreductase adenosine 5 phosphosulfate forming (EC 1.8.99.2), encoded by (fig|6666666.1104745.peg.1299) and (fig|6666666.1104745.peg.1300).
- 3 H+ + 3 NADPH + Sulfite -> H2S + 3 H2O + 3 NADP in the cytosol_0. hydrogen-sulfide:NADP+ oxidoreductase (EC 1.8.1.2, 1.8.2.2), encoded by unknown gene.

fructan biosynthesis
- 2 Sucrose <-> D-Glucose + 1F-beta-D-Fructosylsucrose in the cytosol_0. sucrose sucrose 1 beta D fructosyltransferase (EC 2.4.1.99), encoded by fig|6666666.1104745.peg.2775 or fig|6666666.1104745.peg.1015.

glycerol degradation I
- Glycerol [cytosol_0] <-> Glycerol [extracellular_0]. glycerol transport in/out via diffusion reversible, encoded by fig|6666666.1104745.peg.2675.

citrate lyase activation
- ATP + Dephospho-CoA <-> Adenine + 2'-(5''-triphosphoribosyl)-3'-dephospho-CoA in the cytosol_0. ATP 3 dephospho CoA 5 triphosphoribosyltransferase (EC 2.4.2.52, 2.7.8.25), encoded by fig|6666666.1104745.peg.2682.

Clavulanic acid biosynthesis
- L-Arginine + Glyceraldehyde3-phosphate <-> Phosphate + H+ + L-N2-(2-Carboxyethyl)arginine in the cytosol_0. rxn03762 (EC 2.5.1.66), encoded by fig|6666666.1104745.peg.2131.

1,3-propanediol biosynthesis (engineered)
- D-Glucose [extracellular_0] + H+ [extracellular_0] <-> D-Glucose [cytosol_0] + H+ [cytosol_0]. D-glucose transport in via proton symport, encoded by fig|6666666.1104745.peg.859 or fig|6666666.1104745.peg.2095 or fig|6666666.1104745.peg.820.

Arachidonic acid metabolism
- 2 GSH + 15(S)-HPETE <-> H2O + Oxidized glutathione + 15(S)-HETE in the cytosol_0. Glutathione: 15-HPETE oxidoreductase (EC 1.11.1.9), encoded by fig|6666666.1104745.peg.483.
- 2 GSH + 5(S)-HPETE <-> H2O + Oxidized glutathione + 5-HETE in the cytosol_0. Glutathione: 5-HPETE oxidoreductase (EC 1.11.1.9), encoded by fig|6666666.1104745.peg.483.

Ether lipid metabolism
- CMP + 2 H+ + Plasmenylethanolamine <-> CDPethanolamine + 1-Alkenyl-2-acylglycerol in the cytosol_0. rxn07261 (EC 2.7.8.1), encoded by fig|6666666.1104745.peg.2607.
- CDPethanolamine + 1-Alkyl-2-acylglycerol <-> CMP + 2 H+ + 1-Alkyl-2-acylglycerophosphoethanolamine in the cytosol_0. CDPethanolamine 1 alkyl 2 acylglycerol ethanolaminephosphotransferase (EC 2.7.8.1), encoded by fig|6666666.1104745.peg.2607.

Cyanoamino acid metabolism
- Formamide <-> H2O + HCN in the cytosol_0. formamide hydro lyase cyanide forming (EC 2.7.1.59, 4.2.1.66, 5.1.3.8), encoded by fig|6666666.1104745.peg.2250 or fig|6666666.1104745.peg.451 or fig|6666666.1104745.peg.452.
- (Z)-Phenylacetaldehyde oxime <-> H2O + Benzyl cyanide in the cytosol_0. (Z)-phenylacetaldehyde-oxime hydro-lyase (EC 4.99.1.7), encoded by fig|6666666.1104745.peg.2656.

DDT degradation
- H2O + 6-Oxo-2-hydroxy-7-(4'-chlorophenyl)-3,8,8-trichloroocta-2E,4E,7E- trienoate <-> H+ + 2-(4'-Chlorophenyl)-3,3-dichloropropenoate + 2-Hydroxy-3-chloropenta-2,4-dienoate in the cytosol_0. rxn06905 (EC 3.7.1.-), encoded by fig|6666666.1104745.peg.1707.

superpathway of chorismate metabolism
- H2O + GTP -> Formate + H+ + 7,8-Dihydroneopterin 3'-triphosphate in the cytosol_0. GTP 7,8-8,9-dihydrolase (EC 3.5.4.16), encoded by fig|6666666.1104745.peg.1992 or fig|6666666.1104745.peg.2428.
- 1-4-Dihydroxy-2-naphthoate + Farnesylfarnesylgeraniol <-> 2-Demethylmenaquinol 8 + PPi + CO2 in the cytosol_0. 1,4-dihydroxy-2-naphthoate octaprenyltransferase (EC 2.5.1.74), encoded by unknown gene.

Chloroalkane and chloroalkene degradation
- NAD + trans-3-Chloro-2-propene-1-ol <-> NADH + H+ + 3-Chloroallyl aldehyde in the cytosol_0. trans-3-Chloro-2-propene-1-ol:NAD+ oxidoreductase (EC 1.1.1.1), encoded by fig|6666666.1104745.peg.243.
- NAD + cis-3-Chloro-2-propene-1-ol <-> NADH + H+ + cis-3-Chloroallyl aldehyde in the cytosol_0. cis-3-Chloro-2-propene-1-ol:NAD+ oxidoreductase (EC 1.1.1.1), encoded by fig|6666666.1104745.peg.243.

rubber biosynthesis
- Isopentenyldiphosphate + Farnesyldiphosphate -> PPi + H+ + trans,trans,cis-Geranylgeranyl diphosphate in the cytosol_0. Farnesyl diphosphate Isopentenyl diphosphate farnesyl cistransferase (EC 2.5.1.-), encoded by fig|6666666.1104745.peg.1134.

Lipid A-core biosynthesis (E. coli K-12)
- kdo2-lipid a + 3 H+ + ADP-L-glycero-D-manno-heptose -> ADP + heptosyl-kdo2-lipidA in the cytosol_0. heptosyltransferase I (LPS core synthesis) (EC 2.4.-.-), encoded by unknown gene.
- ADP-L-glycero-D-manno-heptose + heptosyl-kdo2-lipidA <-> ADP + heptosyl-heptosyl-kdo2-lipidA in the cytosol_0. heptosyltransferase II (LPS core synthesis) (EC 2.-.-.-), encoded by fig|6666666.1104745.peg.1786 or fig|6666666.1104745.peg.1775 or fig|6666666.1104745.peg.1776.

sophoraflavanone G biosynthesis
- DMAPP + Leachianone G <-> PPi + H+ + Sophoraflavanone G in the cytosol_0. dimethylallyl-diphosphate:leachianone-G 2''-dimethylallyltransferase (EC 2.5.1.71), encoded by fig|6666666.1104745.peg.1678.

galactitol degradation
- NAD + Galactitol 1-phosphate <-> NADH + L-Tagatose 6-phosphate in the cytosol_0. galactitol-1-phosphate:NAD+ oxidoreductase (EC 1.1.1.251), encoded by fig|6666666.1104745.peg.226 or fig|6666666.1104745.peg.192.

glycerol degradation V
- Phosphoenolpyruvate + Glycerone <-> Pyruvate + Glycerone-phosphate in the cytosol_0. Phosphoenolpyruvate:glycerone phosphotransferase (EC 2.7.1.121), encoded by fig|6666666.1104745.peg.1740 or fig|6666666.1104745.peg.1740 or fig|6666666.1104745.peg.1739 or fig|6666666.1104745.peg.1717 or fig|6666666.1104745.peg.1524 or fig|6666666.1104745.peg.1738 or fig|6666666.1104745.peg.1716.

Fatty Acid Degradation
- NAD + 1-Alcohol <-> NADH + H+ + RCHO in the cytosol_0. primary_alcohol:NAD+ oxidoreductase (EC 1.1.1.1, 1.1.1.71), encoded by fig|6666666.1104745.peg.243.
- (S)-3-Hydroxybutyryl-CoA <-> H2O + Crotonyl-CoA in the cytosol_0. (S)-3-Hydroxybutanoyl-CoA hydro-lyase (EC 4.2.1.-, 4.2.1.17, 4.2.1.55), encoded by fig|6666666.1104745.peg.365.

heterolactic fermentation
- NAD + 6-Phospho-D-gluconate <-> NADH + CO2 + D-Ribulose5-phosphate in the cytosol_0. rxn11040 (EC 1.1.1.343, 1.1.1.44), encoded by fig|6666666.1104745.peg.2705.

superpathway of phospholipid biosynthesis II (plants)
- CTP + N-Methylethanolamine phosphate <-> PPi + CDP-N-methylethanolamine in the cytosol_0. CTP:N-methylethanolamine-phosphate cytidylyltransferase (EC 2.7.7.57), encoded by fig|6666666.1104745.peg.717.

ATP biosynthesis
- ADP [cytosol_0] + Phosphate [cytosol_0] + 4 H+ [extracellular_0] <-> H2O [cytosol_0] + ATP [cytosol_0] + 3 H+ [cytosol_0]. F1 ATPase (EC 3.6.3.14, 7.1.2.2), encoded by (fig|6666666.1104745.peg.17) and unknown genes and (fig|6666666.1104745.peg.16) and (fig|6666666.1104745.peg.15) and (fig|6666666.1104745.peg.18) and unknown gene and (fig|6666666.1104745.peg.19).

Biotin metabolism
- S-Adenosyl-L-methionine + 8-Amino-7-oxononanoate <-> 7-8-Diaminononanoate + S-Adenosyl-4-methylthio-2-oxobutanoate in the cytosol_0. S-Adenosyl-L-methionine:8-amino-7-oxononanoate aminotransferase (EC 2.6.1.62), encoded by fig|6666666.1104745.peg.982.

adenosylcobalamin biosynthesis II (aerobic)
- S-Adenosyl-L-methionine + UroporphyrinogenIII -> S-Adenosyl-homocysteine + H+ + Precorrin 1 in the cytosol_0. S-adenosyl-L-methionine:uroporphyrinogen-III C-methyltransferase (EC 2.1.1.107), encoded by fig|6666666.1104745.peg.1465.
- S-Adenosyl-L-methionine + Precorrin 1 -> S-Adenosyl-homocysteine + Precorrin 2 in the cytosol_0. S-adenosyl-L-methionine:precorrin-1 C-methyltransferase (EC 2.1.1.107), encoded by fig|6666666.1104745.peg.1465.

D-Alanine metabolism
- L-Alanine <-> D-Alanine in the cytosol_0. alanine racemase (EC 5.1.1.1), encoded by fig|6666666.1104745.peg.2656 or fig|6666666.1104745.peg.1977.
- ATP + 2 D-Alanine -> H+ + Phosphate + Ala-Ala + ADP in the cytosol_0. D-AlanineD-Alanine ligase (ADP-forming) (EC 6.3.2.4), encoded by unknown gene.

Dioxin degradation
- H2O + 2-Hydroxy-6-oxo-(2'-aminophenyl)-hexa-2,4-dienoate <-> H+ + Anthranilate + Oxopent-4-enoate in the cytosol_0. 2-Hydroxy-6-oxo-(2'-aminophenyl)-hexa-2,4-dienoate benzoylhydrolase (EC 3.7.1.-, 3.7.1.13), encoded by fig|6666666.1104745.peg.1707.

aerobic respiration I (cytochrome c)
- NADH + H+ + Ubiquinone-8 -> NAD + Ubiquinol-8 in the cytosol_0. dihydronicotinamide adenine dinucleotide coenzyme Q reductase (EC 1.6.5.2, 1.6.5.3, 1.6.5.9), encoded by fig|6666666.1104745.peg.1421.
- Succinate + Ubiquinone-8 <-> Fumarate + Ubiquinol-8 in the cytosol_0. fumarate reductase complex ie FRD involved in anaerobic respiration repressed in aerobic respiration (EC 1.3.5.1, 1.3.99.1), encoded by fig|6666666.1104745.peg.1577 or fig|6666666.1104745.peg.1199 or (unknown gene and (fig|6666666.1104745.peg.1578) and unknown genes or ((fig|6666666.1104745.peg.1199 or fig|6666666.1104745.peg.1577) and (fig|6666666.1104745.peg.1200 or fig|6666666.1104745.peg.1576)).

Xylene degradation
- H2O + 2-Hydroxy-6-oxo-7-methylocta-2,4-dienoate <-> H+ + Oxopent-4-enoate + Isobutyrate in the cytosol_0. 2-Hydroxy-6-oxo-7-methylocta-2,4-dienoate acylhydrolase (EC 3.7.1.-), encoded by fig|6666666.1104745.peg.1707.
- Acetate + H+ + Oxopent-4-enoate <-> H2O + 2-Hydroxy-6-oxo-hept-2,4-dienoate in the cytosol_0. 2-hydroxymuconic semi-aldehyde (m-xylene) (EC 3.7.1.-), encoded by fig|6666666.1104745.peg.1707.

lactose degradation II
- H2O + 3-Ketolactose <-> beta-D-Glucose + 3-Keto-beta-D-galactose in the cytosol_0. 3-Ketolactose galactohydrolase (EC 3.2.1.23), encoded by fig|6666666.1104745.peg.925 or fig|6666666.1104745.peg.144.

ophiobolin F biosynthesis
- Isopentenyldiphosphate + Geranylgeranyl diphosphate -> PPi + H+ + pendp in the cytosol_0. geranylgeranyl diphosphate isopentenyl diphosphate transtransferase (EC 2.5.1.81), encoded by fig|6666666.1104745.peg.30 or fig|6666666.1104745.peg.2654.

Metabolism of xenobiotics by cytochrome P450
- NADH + H+ + Chloral hydrate <-> H2O + NAD + Trichloroethanol in the cytosol_0. Trichloroethanol:NAD+ oxidoreductase (EC 1.1.1.1), encoded by fig|6666666.1104745.peg.243.

Glycosphingolipid biosynthesis - ganglio series
- CMP-N-acetylneuraminate + GM3 <-> CMP + H+ + GD3 in the cytosol_0. CMP N acetylneuraminate alpha N acetylneuraminyl 2 3 beta D galactoside alpha 2 8 N acetylneuraminyltransferase (EC 2.4.99.8), encoded by fig|6666666.1104745.peg.521.
- H2O + GM1 <-> Galactose + GM2 in the cytosol_0. D Galactosyl N acetyl D galactosaminyl N acetylneuraminyl D galactosyl D glucosylceramide galactohydrolase (EC 3.2.1.23), encoded by fig|6666666.1104745.peg.925 or fig|6666666.1104745.peg.144.

Retinol metabolism
- NAD + Retinol <-> NADH + H+ + Retinal in the cytosol_0. Retinol:NAD+ oxidoreductase (EC 1.1.1.1, 1.1.1.105), encoded by fig|6666666.1104745.peg.243.

Zeatin biosynthesis
- ATP + DMAPP <-> PPi + H+ + Isopentenyl-ATP in the cytosol_0. 2-Isopentenyl-diphosphate:ATP delta2-isopentenyltransferase (EC 2.5.1.-, 2.5.1.112), encoded by fig|6666666.1104745.peg.1993.
- ADP + DMAPP <-> PPi + H+ + Isopentenyl-ADP in the cytosol_0. 2-Isopentenyl-diphosphate:ADP delta2-isopentenyltransferase (EC 2.5.1.-, 2.5.1.112), encoded by fig|6666666.1104745.peg.1993.

long-chain fatty acid activation
- ATP + CoA + ocdca -> PPi + AMP + H+ + strcoa in the cytosol_0. acyl coenzyme A ligase (EC 6.2.1.3), encoded by fig|6666666.1104745.peg.1851.
- ATP + CoA + Myristic acid -> PPi + AMP + H+ + Myristoyl-CoA in the cytosol_0. acyl coenzyme A ligase (EC 6.2.1.3), encoded by fig|6666666.1104745.peg.1851.

L-lysine biosynthesis V
- NADPH + H+ + N2-Acetyl-L-aminoadipyl-delta-phosphate -> NADP + Phosphate + N2-Acetyl-L-aminoadipate semialdehyde in the cytosol_0. rxn04658 (EC 1.2.1.-), encoded by fig|6666666.1104745.peg.569.

Sesquiterpenoid and triterpenoid biosynthesis
- Farnesyldiphosphate <-> PPi + H+ + alpha-Farnesene in the cytosol_0. 2E 6E farnesyl diphosphate lyase 3E 6E alpha farnesene forming (EC 4.2.3.46), encoded by fig|6666666.1104745.peg.726.

Carbon fixation pathways in prokaryotes
- Fumarate + FADH2 -> FAD + Succinate + H+ in the cytosol_0. Succinate:(acceptor) oxidoreductase (EC 1.3.99.1), encoded by (fig|6666666.1104745.peg.1577 or fig|6666666.1104745.peg.1199) and (fig|6666666.1104745.peg.1200 or fig|6666666.1104745.peg.1576) and (fig|6666666.1104745.peg.1578).

Drug metabolism - other enzymes
- PRPP + 5-FU <-> PPi + 5-Fluorouridine monophosphate in the cytosol_0. 5 fluorouridine monophosphate diphosphate phospho alpha D ribosyl transferase (EC 2.4.2.10), encoded by fig|6666666.1104745.peg.1621.
- H2O + H+ + 5'-Deoxy-5-fluorocytidine <-> NH3 + Doxifluridine in the cytosol_0. 5'-deoxy-5-fluorocytidine aminohydrolase (EC 3.5.4.5), encoded by fig|6666666.1104745.peg.1203.

Styrene degradation
- H2O + Acrylamide -> NH3 + Acrylate in the cytosol_0. AMID5 (EC 3.5.1.4), encoded by fig|6666666.1104745.peg.2684.

sedoheptulose bisphosphate bypass
- ATP + Sedoheptulose7-phosphate <-> ADP + H+ + Sedoheptulose 1,7-bisphosphate in the cytosol_0. ATP:Sedoheptulose 7-phosphate 1-phosphotransferase (EC 2.7.1.11), encoded by fig|6666666.1104745.peg.1964 or fig|6666666.1104745.peg.2114.

L-cysteine degradation III
- HCN + Mercaptopyruvate <-> Pyruvate + H+ + Thiocyanate in the cytosol_0. 3-mercaptopyruvate:cyanide sulfurtransferase (EC 2.8.1.2), encoded by fig|6666666.1104745.peg.2465.

Monoterpenoid biosynthesis
- H2O + Geranyldiphosphate <-> PPi + H+ + Linalool in the cytosol_0. geranyl-diphosphate diphosphate-lyase [(3R)-linalool-forming] (EC 4.2.3.26), encoded by fig|6666666.1104745.peg.948.

2'-deoxymugineic acid phytosiderophore biosynthesis
- 3 S-Adenosyl-L-methionine -> 4 H+ + 3 5-Methylthioadenosine + Nicotianamine in the cytosol_0. S adenosyl L methionine S adenosyl L methionine 3 amino 3 carboxypropyltransferase (EC 2.5.1.43), encoded by fig|6666666.1104745.peg.1294.

L-isoleucine degradation I
- 3MOP + CoA + NAD -> NADH + 2-Methylbutyryl-CoA + CO2 in the cytosol_0. S 3 methyl 2 oxopentanoate NAD plus 2 oxidoreductase CoA methylbutanoylating (EC 1.2.1.-, 1.2.1.25), encoded by unknown gene.

L-leucine degradation I
- NAD + 4MOP + CoA -> CO2 + Isovaleryl-CoA + NADH in the cytosol_0. 4 methyl 2 oxopentanoate NAD plus oxidoreductase CoA mehtylpropanoylating (EC 1.2.1.25), encoded by unknown gene.

superpathway of branched chain amino acid biosynthesis
- (2R)-2,3-dihydroxy-3-methylbutanoate + NADP <-> NADPH + H+ + (2S)-2-hydroxy-2-methyl-3-oxobutanoate in the cytosol_0. (R)-2,3-Dihydroxy-3-methylbutanoate:NADP+ oxidoreductase (isomerizing) (EC 1.1.1.86), no gene assigned.